putrescine degradation IV in an organism or community that the file does not name
Subsystem of miBC2022_Pumilibacter_muris_CLA_AA_M08-draft (thh32/MiMiC2), a genome-scale metabolic model of an organism or community that the file does not name. It holds 4 reactions and 2 genes.

- 2 H+ + NADH + beta-Alanine ⇌ H2O + NAD + 3-Aminopropanal in the cytosol. 3-aminopropanal:NAD+ oxidoreductase (EC 1.2.1.3, 1.1.1.70), encoded by NODE_4_length_220726_cov_371.739609_109329_111899.
- 2-Oxoglutarate + Putrescine → L-Glutamate + 4-Aminobutanal in the cytosol. putrescine:2-oxoglutarate aminotransferase (EC 2.6.1.82), encoded by NODE_5_length_212698_cov_356.816241_26456_27637.
- H2O + NAD + 4-Aminobutanal → 2 H+ + NADH + GABA in the cytosol. 4-aminobutanal:NAD+ 1-oxidoreductase (EC 1.2.1.3, 1.1.1.70), encoded by NODE_4_length_220726_cov_371.739609_109329_111899.
- 4-Aminobutanal ⇌ H2O + 1-Pyrroline in the cytosol. rxn05118 (EC 2.6.1.82), encoded by NODE_5_length_212698_cov_356.816241_26456_27637.